Cyanoamino acid metabolism in [Clostridium] sp. 42 12 & CAG:75 (metagenomic species pangenome msp_0194)
Subsystem of Gut microbiome atlas model msp_0194, a genome-scale metabolic model of [Clostridium] sp. 42 12 & CAG:75 (metagenomic species pangenome msp_0194). It holds 5 reactions.
The model file names no subsystems; reactions are grouped by the subsystem or pathway that their identifiers have in BiGG, VMH, KEGG or MetaCyc, so a group may be only a fragment of its pathway.

1. gamma-Amino-gamma-cyanobutanoate aminohydrolase (rxn01377), EC 3.5.5.1
   NH3 + L-Glutamate → 2 H2O + H+ + 4-Amino-4-cyanobutanoic acid  (cytosol)

2. amygdalin beta-glucosidase (rxn02139), EC 3.2.1.117
   H2O + (R)-Amygdalin → D-Glucose + (R)-Prunasin  (cytosol)

3. (R)-Prunasin beta-D-glucohydrolase (rxn01860), EC 3.2.1.118
   H2O + (R)-Prunasin → D-Glucose + Mandelonitrile  (cytosol)

4. alpha-Aminopropiononitrile aminohydrolase (rxn02525), EC 3.5.5.1
   NH3 + Alanine → 2 H2O + H+ + alpha-Aminopropiononitrile  (cytosol)

5. nitrilase (rxn09519), EC 3.5.5.1
   NH3 + L-Alanine → 2 H2O + H+ + alpha-Aminopropiononitrile  (cytosol)